One subsystem of iCN718 strain model 470.3774, a genome-scale metabolic model of Acinetobacter baumannii strain 470.3774: 41 reactions and 28 genes.

reaction | equation | compartment | EC | gene rule | PMID
5'-nucleotidase (AMP) | AMP C10H12N5O7P + H2O -> Adenosine + Phosphate | cytosol | 3.1.3.5 | ABAYE1047 or ABAYE1886 | -
Adenosine deaminase | Adenosine + H2O + H+ -> Inosine + Ammonium | cytosol | 3.5.4.4 | ABAYE2601 or ABAYE3101 | -
5'-nucleotidase (dAMP) | DAMP C10H12N5O6P + H2O <-> Deoxyadenosine + Phosphate | cytosol | 3.1.3.5, 3.1.3.89 | ABAYE1047 or ABAYE1886 | -
Deoxyadenosine deaminase | Deoxyadenosine + H2O + H+ <-> Deoxyinosine + Ammonium | cytosol | 3.5.4.4 | ABAYE2601 or ABAYE3101 | -
Nucleoside diphosphate kinase  ATPIDP | ATP C10H12N5O13P3 + IDP C10H11N4O11P2 <-> ADP C10H12N5O10P2 + ITP C10H11N4O14P3 | cytosol | 2.7.4.6 | ABAYE3267 | -
Nucleoside triphosphate pyrophosphorylase (itp) | H2O + ITP C10H11N4O14P3 -> H+ + IMP + Diphosphate | cytosol | 3.6.1.-, 3.6.1.8, 3.6.1.9 | ABAYE3179 | -
5'-nucleotidase (IMP) | H2O + IMP -> Inosine + Phosphate | cytosol | 3.1.3.5, 3.1.3.99 | ABAYE1047 or ABAYE1886 | -
Nucleoside-diphosphate kinase (ATP dIDP) | ATP C10H12N5O13P3 + DIDP; 2'-deoxyinosine-5'-diphosphate(3-) <-> ADP C10H12N5O10P2 + DITP(4-) | cytosol | 2.7.4.6 | ABAYE3267 | -
Nucleoside triphosphate pyrophosphorylase (ditp) | DITP(4-) + H2O -> DIMP C10H12N4O7P + H+ + Diphosphate | cytosol | 3.6.1.-, 3.6.1.66 | ABAYE3179 | -
GTP diphosphokinase | ATP C10H12N5O13P3 + GTP C10H12N5O14P3 -> AMP C10H12N5O7P + Guanosine 3'-diphosphate 5'-triphosphate + H+ | cytosol | 2.7.6.5 | ABAYE3181 | -
Guanosine-3',5'-bis(diphosphate) 3'-diphosphatase | H2O + Guanosine 3',5'-bis(diphosphate) <-> GDP C10H12N5O11P2 + Diphosphate | cytosol | 3.1.7.2 | ABAYE0310 | -
Adenylate kinase | AMP C10H12N5O7P + ATP C10H12N5O13P3 <-> 2 ADP C10H12N5O10P2 | cytosol | 2.7.4.3 | ABAYE2767 | -
Ribonucleoside-diphosphate reductase (ADP) | ADP C10H12N5O10P2 + Reduced thioredoxin -> DADP C10H12N5O9P2 + H2O + Oxidized thioredoxin | cytosol | 1.17.4.1 | ABAYE3065 and ABAYE3067 | -
Nucleoside-diphosphate kinase (ATP:dADP) | ATP C10H12N5O13P3 + DADP C10H12N5O9P2 <-> ADP C10H12N5O10P2 + DATP C10H12N5O12P3 | cytosol | 2.7.4.6 | ABAYE3267 | -
Guanylate kinase  GMPdATP | DATP C10H12N5O12P3 + GMP C10H12N5O8P <-> DADP C10H12N5O9P2 + GDP C10H12N5O11P2 | cytosol | 2.7.4.8 | ABAYE0312 | -
Deoxyadenylate kinase | ATP C10H12N5O13P3 + DAMP C10H12N5O6P <-> ADP C10H12N5O10P2 + DADP C10H12N5O9P2 | cytosol | 2.7.4.11, 2.7.4.13, 2.7.4.3 | ABAYE2767 | -
Nucleoside-diphosphate kinase (ATP:GDP) | ATP C10H12N5O13P3 + GDP C10H12N5O11P2 <-> ADP C10H12N5O10P2 + GTP C10H12N5O14P3 | cytosol | 2.7.4.6 | ABAYE3267 | -
Ribonucleoside-diphosphate reductase (GDP) | GDP C10H12N5O11P2 + Reduced thioredoxin -> DGDP C10H12N5O10P2 + H2O + Oxidized thioredoxin | cytosol | 1.17.4.1 | ABAYE3065 and ABAYE3067 | -
Deoxyguanylate kinase (dGMP:ATP) | ATP C10H12N5O13P3 + DGMP C10H12N5O7P <-> ADP C10H12N5O10P2 + DGDP C10H12N5O10P2 | cytosol | 2.7.4.12, 2.7.4.13, 2.7.4.8 | ABAYE0312 | -
Nucleoside-diphosphate kinase (ATP:dGDP) | ATP C10H12N5O13P3 + DGDP C10H12N5O10P2 <-> ADP C10H12N5O10P2 + DGTP C10H12N5O13P3 | cytosol | 2.7.4.6 | ABAYE3267 | -
Nucleoside triphosphate tripolyhydrolase | DGTP C10H12N5O13P3 + H2O -> Deoxyguanosine + Inorganic triphosphate | cytosol | 3.1.5.1 | ABAYE0911 | -
5'-nucleotidase (dGMP) | DGMP C10H12N5O7P + H2O <-> Deoxyguanosine + Phosphate | cytosol | 3.1.3.5, 3.1.3.89 | ABAYE1047 or ABAYE1886 | -
Nucleoside triphosphate pyrophosphorylase (dgtp) | DGTP C10H12N5O13P3 + H2O -> DGMP C10H12N5O7P + H+ + Diphosphate | cytosol | 3.6.1.-, 3.6.1.19, 3.6.1.9 | ABAYE3179 | -
ADPribose diphosphatase | ADPribose C15H21N5O14P2 + H2O -> AMP C10H12N5O7P + 2 H+ + Alpha-D-Ribose 5-phosphate | cytosol | 3.6.1.13 | ABAYE3519 | -
Phosphoribosylpyrophosphate synthetase | ATP C10H12N5O13P3 + Alpha-D-Ribose 5-phosphate <-> AMP C10H12N5O7P + H+ + 5-Phospho-alpha-D-ribose 1-diphosphate | cytosol | 2.7.6.1 | ABAYE1789 or ABAYE2981 | -
Hypoxanthine phosphoribosyltransferase (Hypoxanthine) | Hypoxanthine + 5-Phospho-alpha-D-ribose 1-diphosphate -> IMP + Diphosphate | cytosol | 2.4.2.8 | ABAYE3887 | -
Xanthine phosphoribosyltransferase | 5-Phospho-alpha-D-ribose 1-diphosphate + Xanthine -> Diphosphate + Xanthosine 5'-phosphate | cytosol | 2.4.2.22, 2.4.2.8 | ABAYE3887 | -
5'-nucleotidase (XMP) | H2O + Xanthosine 5'-phosphate -> Phosphate + Xanthosine | cytosol | 3.1.3.5 | ABAYE1047 or ABAYE1886 | -
Adenine phosphoribosyltransferase | Adenine + 5-Phospho-alpha-D-ribose 1-diphosphate <-> AMP C10H12N5O7P + Diphosphate | cytosol | 2.4.2.7, 2.4.2.8 | ABAYE3887 | -
Ap4A hydrolase | P1,P4-Bis(5'-adenosyl) tetraphosphate + H2O -> 2 ADP C10H12N5O10P2 + 2 H+ | cytosol | 3.6.1.41 | ABAYE0491 | -
Hypoxanthine dehydrogenase | H2O + Hypoxanthine + NAD+ <-> H+ + NADH + Xanthine | cytosol | 1.17.1.4 | ABAYE1114 and ABAYE1115 | -
Xanthine dehydrogenase | H2O + NAD+ + Xanthine <-> H+ + NADH + Urate C5H4N4O3 | cytosol | 1.17.1.4 | ABAYE1114 and ABAYE1115 | -
Guanine deaminase | Guanine + H2O + H+ <-> Ammonium + Xanthine | cytosol | 3.5.4.3 | ABAYE2396 or ABAYE3885 | -
Polyphosphate phosphohydrolase | Guanosine 3,5-bis(diphosphate) + H+ + Phosphate -> Guanosine 3'-diphosphate 5'-triphosphate + H2O | cytosol | - | ABAYE3154 | -
Nucleoside triphosphate pyrophosphorylase (gtp) | GTP C10H12N5O14P3 + H2O -> GMP C10H12N5O8P + H+ + Diphosphate | cytosol | 3.6.1.-, 3.6.1.8, 3.6.1.9 | ABAYE3179 | -
5'-nucleotidase (GMP) | GMP C10H12N5O8P + H2O -> Guanosine + Phosphate | cytosol | 3.1.3.5 | ABAYE1047 or ABAYE1886 | -
Nucleoside triphosphate pyrophosphorylase (xtp) | H2O + XTP -> H+ + Diphosphate + Xanthosine 5'-phosphate | cytosol | 3.6.1.-, 3.6.1.66 | ABAYE3179 | -
Phosphoribosylaminoimidazole carboxylase | 5-amino-1-(5-phospho-D-ribosyl)imidazole + CO2 <-> 5-amino-1-(5-phospho-D-ribosyl)imidazole-4-carboxylate + H+ | cytosol | 4.1.1.21 | ABAYE1027 | -
ATPB | ATP C10H12N5O13P3 -> ADP C10H12N5O10P2 + Phosphate | cytosol | - | ABAYE3296 | -
ATAH_1 | Allantoate + H2O + H+ <-> (-)-Ureidoglycolate + Urea CH4N2O | cytosol | - | ABAYE2292 or ABAYE2344 | -
Ureidoglycolate hydrolase | H2O + 2 H+ + (-)-Ureidoglycolate -> CO2 + Glyoxylate + 2 Ammonium | cytosol | 3.5.1.116, 3.5.3.19 | ABAYE0127 | -

Subsystem: Purine metabolism